Pathway: Metabolic pathways - Mycoplasmopsis fermentans JER (part 2 of 2)
KEGG pathway mfr01100
Organism: Mycoplasmopsis fermentans JER (Prokaryotes > Bacteria > Mycoplasmatota > Mycoplasmopsis)
The steps and any description are KEGG's general ones. This genome's genes are matched to them by orthology.

[Further reactions]
* 1-(5'-Phosphoribosyl)-5-amino-4-imidazolecarboxamide <=> 5-Amino-4-imidazolecarboxyamide. 1-(5'-Phosphoribosyl)-5-amino-4-imidazolecarboxamide + Diphosphate <=> 5-Amino-4-imidazolecarboxyamide + 5-Phospho-alpha-D-ribose 1-diphosphate (R04378, EC 2.4.2.7). Catalysed by adenine phosphoribosyltransferase: MFE_00790.
* Hypoxanthine <=> Deoxyinosine. Deoxyinosine + Orthophosphate <=> Hypoxanthine + 2-Deoxy-D-ribose 1-phosphate (R02748, EC 2.4.2.1). Catalysed by purine-nucleoside phosphorylase: deoD2, deoD1, deoD3.
* IMP <=> Hypoxanthine. IMP + Diphosphate <=> Hypoxanthine + 5-Phospho-alpha-D-ribose 1-diphosphate (R01132, EC 2.4.2.8). Catalysed by hypoxanthine phosphoribosyltransferase: hpt.
* D-Fructose 1-phosphate <=> Glycerone phosphate. D-Fructose 1-phosphate <=> Glycerone phosphate + D-Glyceraldehyde (R02568, EC 4.1.2.13). Catalysed by fructose-bisphosphate aldolase, class II: fba.
* D-Fructose 1-phosphate <=> D-Fructose 1,6-bisphosphate. ATP + D-Fructose 1-phosphate <=> ADP + D-Fructose 1,6-bisphosphate (R13203, EC 2.7.1.56). Catalysed by 1-phosphofructokinase: fruB (MFE_05780).
* D-Fructose <=> D-Fructose 1-phosphate. Protein N(pi)-phospho-L-histidine + D-Fructose <=> Protein histidine + D-Fructose 1-phosphate (R03232, EC 2.7.1.202). Catalysed by fructose PTS system EIIA component: MFE_04370; fructose PTS system EIIBC or EIIC component: fruA (MFE_05770).
* beta-D-Glucose <=> beta-D-Glucose 6-phosphate. ATP + beta-D-Glucose <=> ADP + beta-D-Glucose 6-phosphate (R01600, EC 2.7.1.2). Catalysed by glucokinase: MFE_08210.
* alpha-D-Glucose 6-phosphate <=> alpha-D-Glucose. Protein N(pi)-phospho-L-histidine + D-Glucose <=> Protein histidine + alpha-D-Glucose 6-phosphate (R02738, EC 2.7.1.199). Catalysed by glucose PTS system EIICB or EIICBA component: ptsG1 (MFE_04320); glucose PTS system EIICBA or EIICB component: MFE_00450.
* Cytidine <=> Uridine. Cytidine + H2O <=> Uridine + Ammonia (R01878, EC 3.5.4.5). Catalysed by cytidine deaminase: cdd (MFE_00880).
* Cytidine <=> Cytosine. Cytidine + Orthophosphate <=> Cytosine + alpha-D-Ribose 1-phosphate (R02296, EC 2.4.2.2). Catalysed by pyrimidine-nucleoside phosphorylase: deoA.
* CDP <=> CMP. ATP + CMP <=> ADP + CDP (R00512, EC 2.7.4.25). Catalysed by CMP/dCMP kinase: cmk (MFE_01430).
* dUDP <=> dUMP. ATP + dUMP <=> ADP + dUDP (R02098, EC 2.7.4.9). Catalysed by dTMP kinase: tmk.
* dUMP <=> dCMP. dCMP + H2O <=> dUMP + Ammonia (R01663, EC 3.5.4.12). Catalysed by dCMP deaminase: comEB (MFE_00060).
* L-Serine <=> 5,10-Methylenetetrahydromethanopterin. L-Serine + 5,6,7,8-Tetrahydromethanopterin <=> 5,10-Methylenetetrahydromethanopterin + Glycine + H2O (R09099, EC 2.1.2.1). Catalysed by glycine hydroxymethyltransferase: glyA.
* alpha-D-Ribose 1-phosphate <=> D-Ribose 5-phosphate (R01057, EC 5.4.2.2, 5.4.2.7). Catalysed by phosphoglucomutase: MFE_06080; phosphopentomutase: deoB (MFE_05120).
* UMP <=> Uracil. UMP + Diphosphate <=> Uracil + 5-Phospho-alpha-D-ribose 1-diphosphate (R00966, EC 2.4.2.9). Catalysed by uracil phosphoribosyltransferase: upp (MFE_03750).
* Thiamin diphosphate <=> Thiamin monophosphate. Thiamin diphosphate + H2O <=> Thiamin monophosphate + Orthophosphate (R00615, EC 3.6.1.-). Catalysed by ribosome biogenesis GTPase / thiamine phosphate phosphatase: engC.
* Thiamin diphosphate <=> Thiamin triphosphate. Thiamin diphosphate + ADP <=> Thiamin triphosphate + AMP (R11319, EC 2.7.4.3). Catalysed by adenylate kinase: adk.
* D-Glucuronolactone <=> D-Glucarate. D-Glucuronolactone + NAD+ + 2 H2O <=> D-Glucarate + NADH + H+ (R02957, EC 1.2.1.3). Catalysed by aldehyde dehydrogenase (NAD+): MFE_08180.
* Indole-3-acetaldehyde <=> Indole-3-acetate. Indole-3-acetaldehyde + NAD+ + H2O <=> Indole-3-acetate + NADH + H+ (R02678, EC 1.2.1.3). Catalysed by aldehyde dehydrogenase (NAD+): MFE_08180.
* Nicotinate D-ribonucleotide <=> Nicotinate. Nicotinate D-ribonucleotide + Diphosphate + ADP + Orthophosphate <=> Nicotinate + 5-Phospho-alpha-D-ribose 1-diphosphate + ATP + H2O + H+ (R01724, EC 6.3.4.21). Catalysed by nicotinate phosphoribosyltransferase: pncB (MFE_04810).
* Nicotinate D-ribonucleoside <=> Nicotinate. Nicotinate D-ribonucleoside + Orthophosphate <=> Nicotinate + alpha-D-Ribose 1-phosphate + H+ (R02295, EC 2.4.2.1). Catalysed by purine-nucleoside phosphorylase: deoD2, deoD1, deoD3.
* NAD+ <=> Nicotinamide. NAD+ + Histone N6-acetyl-L-lysine + H2O <=> Nicotinamide + Histone-L-lysine + O-Acetyl-ADP-ribose + H+ (R10633, EC 2.3.1.286). Catalysed by NAD-dependent protein deacetylase/lipoamidase: MFE_08300.
* NAD+ <=> Nicotinamide. NAD+ + Protein N6-acetyl-L-lysine + H2O <=> Nicotinamide + Protein lysine + O-Acetyl-ADP-ribose + H+ (R10634, EC 2.3.1.286). Catalysed by NAD-dependent protein deacetylase/lipoamidase: MFE_08300.
* dGDP <=> dGTP. dGTP + Pyruvate <=> dGDP + Phosphoenolpyruvate (R01858, EC 2.7.1.40). Catalysed by pyruvate kinase: pyk.
* dGDP <=> dGMP. ATP + dGMP <=> ADP + dGDP (R02090, EC 2.7.4.8). Catalysed by guanylate kinase: gmk.
* dCDP <=> dCMP. ATP + dCMP <=> ADP + dCDP (R01665, EC 2.7.4.25). Catalysed by CMP/dCMP kinase: cmk.
* L-Citrulline <=> L-Arginine. L-Arginine + H2O <=> L-Citrulline + Ammonia (R00552, EC 3.5.3.6). Catalysed by arginine deiminase: arcA (MFE_04160).
* 2-Dehydro-3-deoxy-D-gluconate <=> (4S)-4,6-Dihydroxy-2,5-dioxohexanoate. 2-Dehydro-3-deoxy-D-gluconate + NAD+ <=> (4S)-4,6-Dihydroxy-2,5-dioxohexanoate + NADH + H+ (R01542, EC 1.1.1.127). Catalysed by 2-dehydro-3-deoxy-D-gluconate 5-dehydrogenase: kduD (MFE_04750).
* Thymine <=> Thymidine. Thymidine + Orthophosphate <=> Thymine + 2-Deoxy-D-ribose 1-phosphate (R01570, EC 2.4.2.2). Catalysed by pyrimidine-nucleoside phosphorylase: deoA.
* Thymidine <=> dTMP. ATP + Thymidine <=> ADP + dTMP (R01567, EC 2.7.1.21). Catalysed by thymidine kinase: tdk (MFE_07520).
* Starch <=> Dextrin. Starch <=> Dextrin + Maltose (R02112, EC 3.2.1.1). Catalysed by alpha-amylase: MFE_05940, MFE_06060.
* Maltodextrin <=> Maltose. Maltodextrin + H2O <=> Maltose (R11262, EC 3.2.1.1). Catalysed by alpha-amylase: MFE_05940, MFE_06060.
* Reduced FMN <=> FMN. Reduced FMN + NADP+ <=> FMN + NADPH + H+ (R05706, EC 1.5.1.38). Catalysed by FMN reductase (NADPH): MFE_05110.
* Propanoate <=> Propanoyl phosphate. ATP + Propanoate <=> ADP + Propanoyl phosphate (R01353, EC 2.7.2.1). Catalysed by acetate kinase: ackA.
* D-Tagatose 6-phosphate <=> D-Tagatose 1,6-bisphosphate. D-Tagatose 6-phosphate + ATP <=> D-Tagatose 1,6-bisphosphate + ADP (R03236, EC 2.7.1.11). Catalysed by 6-phosphofructokinase 1: pfk.
* D-Tagatose 6-phosphate <=> D-Tagatose 1,6-bisphosphate. CTP + D-Tagatose 6-phosphate <=> CDP + D-Tagatose 1,6-bisphosphate (R03237, EC 2.7.1.11). Catalysed by 6-phosphofructokinase 1: pfk.
* D-Tagatose 6-phosphate <=> D-Tagatose 1,6-bisphosphate. UTP + D-Tagatose 6-phosphate <=> UDP + D-Tagatose 1,6-bisphosphate (R03238, EC 2.7.1.11). Catalysed by 6-phosphofructokinase 1: pfk.
* D-Tagatose 6-phosphate <=> D-Tagatose 1,6-bisphosphate. ITP + D-Tagatose 6-phosphate <=> IDP + D-Tagatose 1,6-bisphosphate (R03239, EC 2.7.1.11). Catalysed by 6-phosphofructokinase 1: pfk.
* 4-Aminobutyraldehyde <=> 4-Aminobutanoate. 4-Aminobutyraldehyde + NADP+ + H2O <=> 4-Aminobutanoate + NADPH + H+ (R01986, EC 1.2.1.3). Catalysed by aldehyde dehydrogenase (NAD+): MFE_08180.
* 4-Aminobutyraldehyde <=> 4-Aminobutanoate. 4-Aminobutyraldehyde + NAD+ + H2O <=> 4-Aminobutanoate + NADH + H+ (R02549, EC 1.2.1.3). Catalysed by aldehyde dehydrogenase (NAD+): MFE_08180.
* 3,4-Dihydroxymandelaldehyde <=> 3,4-Dihydroxyphenylethyleneglycol. 3,4-Dihydroxyphenylethyleneglycol + NAD+ <=> 3,4-Dihydroxymandelaldehyde + NADH + H+ (R04880, EC 1.1.1.1). Catalysed by alcohol dehydrogenase, propanol-preferring: MFE_06130.
* 3'-Phosphoadenylyl sulfate <=> Adenylyl sulfate. 3'-Phosphoadenylyl sulfate + H2O <=> Adenylyl sulfate + Orthophosphate (R00508, EC 3.1.3.7). Catalysed by bifunctional oligoribonuclease and PAP phosphatase NrnA: MFE_00740, MFE_00750.
* sn-Glycerol 3-phosphate <=> Glycerone phosphate. sn-Glycerol 3-phosphate + NAD+ <=> Glycerone phosphate + NADH + H+ (R00842, EC 1.1.1.94). Catalysed by glycerol-3-phosphate dehydrogenase (NAD(P)+): gpsA (MFE_07190).
* sn-Glycerol 3-phosphate <=> Glycerone phosphate. sn-Glycerol 3-phosphate + NADP+ <=> Glycerone phosphate + NADPH + H+ (R00844, EC 1.1.1.94). Catalysed by glycerol-3-phosphate dehydrogenase (NAD(P)+): gpsA.
* sn-Glycerol 3-phosphate <=> 1-Acyl-sn-glycerol 3-phosphate. Acyl phosphate + sn-Glycerol 3-phosphate <=> 1-Acyl-sn-glycerol 3-phosphate + Orthophosphate (R12241, EC 2.3.1.275). Catalysed by acyl phosphate:glycerol-3-phosphate acyltransferase: MFE_03500.
* N-Acetyl-D-glucosamine 6-phosphate <=> D-Glucosamine 6-phosphate. N-Acetyl-D-glucosamine 6-phosphate + H2O <=> D-Glucosamine 6-phosphate + Acetate (R02059, EC 3.5.1.25). Catalysed by N-acetylglucosamine-6-phosphate deacetylase: nagA (MFE_03860).
* N-Acetyl-D-glucosamine 6-phosphate <=> N-Acetyl-D-mannosamine 6-phosphate (R02087, EC 5.1.3.9). Catalysed by N-acylglucosamine-6-phosphate 2-epimerase: MFE_04310.
* 5-Dehydro-4-deoxy-D-glucuronate <=> (4S)-4,6-Dihydroxy-2,5-dioxohexanoate (R04383, EC 5.3.1.17). Catalysed by 4-deoxy-L-threo-5-hexosulose-uronate ketol-isomerase: kduI (MFE_04680).
* CDP-diacylglycerol <=> Phosphatidylglycerophosphate. CDP-diacylglycerol + sn-Glycerol 3-phosphate <=> CMP + Phosphatidylglycerophosphate (R01801, EC 2.7.8.5). Catalysed by CDP-diacylglycerol---glycerol-3-phosphate 3-phosphatidyltransferase: MFE_08280.
* D-Glucose 6-phosphate <=> D-Glucose. ATP + D-Glucose <=> ADP + D-Glucose 6-phosphate (R00299, EC 2.7.1.2). Catalysed by glucokinase: MFE_08210.
* D-Glucose 6-phosphate <=> D-Fructose 6-phosphate (R00771, EC 5.3.1.9). Catalysed by glucose-6-phosphate isomerase: pgi, MFE_03590.
* Cys-Gly <=> Glycine + L-Cysteine. Cys-Gly + H2O <=> L-Cysteine + Glycine (R00899, EC 3.4.11.1). Catalysed by leucyl aminopeptidase: MFE_02350, MFE_07510.
* R-S-Cysteinylglycine <=> S-Substituted L-cysteine. R-S-Cysteinylglycine + H2O <=> S-Substituted L-cysteine + Glycine (R04951, EC 3.4.11.1). Catalysed by leucyl aminopeptidase: MFE_02350, MFE_07510.
* Peptide <=> L-Proline. Peptide + H2O <=> L-Proline + Peptide (R00135, EC 3.4.11.5). Catalysed by proline iminopeptidase: MFE_06780.
* 4-Hydroxy-2-oxoglutarate <=> Glyoxylate. 4-Hydroxy-2-oxoglutarate <=> Pyruvate + Glyoxylate (R00470, EC 4.1.3.42). Catalysed by 2-dehydro-3-deoxyphosphogluconate aldolase / (4S)-4-hydroxy-2-oxoglutarate aldolase: eda.
* L-Asparagine <=> L-Aspartate. ATP + L-Aspartate + Ammonia <=> AMP + Diphosphate + L-Asparagine (R00483, EC 6.3.1.1). Catalysed by aspartate--ammonia ligase: asnA (MFE_01920).
* Ethanol <=> Acetaldehyde. Ethanol + NAD+ <=> Acetaldehyde + NADH + H+ (R00754, EC 1.1.1.1). Catalysed by alcohol dehydrogenase, propanol-preferring: MFE_06130.
* P1,P4-Bis(5'-uridyl) tetraphosphate <=> UTP. P1,P4-Bis(5'-uridyl) tetraphosphate + H2O <=> UTP + UMP (R00969, EC 3.6.1.17). Catalysed by bis(5'-nucleosidyl)-tetraphosphatase: MFE_05870.
* P1,P4-Bis(5'-guanosyl) tetraphosphate <=> GTP. P1,P4-Bis(5'-guanosyl) tetraphosphate + H2O <=> GTP + GMP (R01232, EC 3.6.1.17). Catalysed by bis(5'-nucleosidyl)-tetraphosphatase: MFE_05870.
* Imidazole-4-acetaldehyde <=> Imidazole-4-acetate. Imidazole-4-acetaldehyde + NAD+ + H2O <=> Imidazole-4-acetate + NADH + H+ (R04065, EC 1.2.1.3). Catalysed by aldehyde dehydrogenase (NAD+): MFE_08180.
* Nicotinamide-beta-riboside <=> Nicotinamide. Nicotinamide-beta-riboside + Orthophosphate <=> Nicotinamide + alpha-D-Ribose 1-phosphate (R02294, EC 2.4.2.1). Catalysed by purine-nucleoside phosphorylase: deoD2, deoD1, deoD3.
* Nicotinamide D-ribonucleotide <=> NAD+. ATP + Nicotinamide D-ribonucleotide <=> Diphosphate + NAD+ (R00137, EC 2.7.7.18). Catalysed by nicotinate-nucleotide adenylyltransferase: nadD.
* Deoxycytidine <=> Deoxyuridine. Deoxycytidine + H2O <=> Deoxyuridine + Ammonia (R02485, EC 3.5.4.5). Catalysed by cytidine deaminase: cdd.
* Deoxyuridine <=> dUMP. ATP + Deoxyuridine <=> ADP + dUMP (R02099, EC 2.7.1.21). Catalysed by thymidine kinase: tdk.
* Deoxyuridine <=> Uracil. Deoxyuridine + Orthophosphate <=> Uracil + 2-Deoxy-D-ribose 1-phosphate (R02484, EC 2.4.2.2, 2.4.2.1). Catalysed by pyrimidine-nucleoside phosphorylase: deoA; purine-nucleoside phosphorylase: deoD2, deoD1, deoD3.
* beta-D-Fructose 6-phosphate <=> alpha-D-Glucose 6-phosphate. alpha-D-Glucose 6-phosphate <=> beta-D-Fructose 6-phosphate (R02740, EC 5.3.1.9). Catalysed by glucose-6-phosphate isomerase: pgi, MFE_03590.
* 2-Deoxy-D-ribose 1-phosphate <=> 2-Deoxy-D-ribose 5-phosphate (R02749, EC 5.4.2.7). Catalysed by phosphopentomutase: deoB.
* 2-Deoxy-D-ribose 5-phosphate <=> D-Glyceraldehyde 3-phosphate. 2-Deoxy-D-ribose 5-phosphate <=> D-Glyceraldehyde 3-phosphate + Acetaldehyde (R01066, EC 4.1.2.4). Catalysed by deoxyribose-phosphate aldolase: deoC (MFE_03950).
* P1,P4-Bis(5'-xanthosyl) tetraphosphate <=> XTP. P1,P4-Bis(5'-xanthosyl) tetraphosphate + H2O <=> XTP + Xanthosine 5'-phosphate (R02805, EC 3.6.1.17). Catalysed by bis(5'-nucleosidyl)-tetraphosphatase: MFE_05870.
* 4-Trimethylammoniobutanal <=> 4-Trimethylammoniobutanoate. 4-Trimethylammoniobutanal + NAD+ + H2O <=> 4-Trimethylammoniobutanoate + NADH + H+ (R03283, EC 1.2.1.3). Catalysed by aldehyde dehydrogenase (NAD+): MFE_08180.
* 2',3'-Cyclic AMP <=> 3'-AMP. 2',3'-Cyclic AMP + H2O <=> 3'-AMP (R03537, EC 3.1.4.16). Catalysed by 2',3'-cyclic-nucleotide 2'-phosphodiesterase: MFE_05640.
* 2',3'-Cyclic UMP <=> 3'-UMP. 2',3'-Cyclic UMP + H2O <=> 3'-UMP (R03538, EC 3.1.4.16). Catalysed by 2',3'-cyclic-nucleotide 2'-phosphodiesterase: MFE_05640.
* Carbamate <=> Carbamoyl phosphate. ATP + Carbamate <=> ADP + Carbamoyl phosphate (R01395, EC 2.7.2.2). Catalysed by carbamate kinase: arcC.
* D-Allose 6-phosphate <=> D-Allulose 6-phosphate (R09030, EC 5.3.1.6). Catalysed by ribose 5-phosphate isomerase B: rpiB.
* L-Selenocysteine <=> L-Alanine + Hydrogen selenide. L-Selenocysteine + Reduced acceptor <=> Hydrogen selenide + L-Alanine + Acceptor (R03599, EC 4.4.1.16). Catalysed by cysteine desulfurase / selenocysteine lyase: nifS (MFE_01490).
* Glutaminyl-tRNA <=> L-Glutamyl-tRNA(Gln). Glutaminyl-tRNA + L-Glutamate + Orthophosphate + ADP <=> L-Glutamyl-tRNA(Gln) + L-Glutamine + ATP + H2O (R03905, EC 6.3.5.7). Catalysed by aspartyl-tRNA(Asn)/glutamyl-tRNA(Gln) amidotransferase subunit A: gatA (MFE_01190); aspartyl-tRNA(Asn)/glutamyl-tRNA(Gln) amidotransferase subunit C: gatC (MFE_01180).
* L-Glutamyl-tRNA(Gln) <=> L-Glutamate. ATP + L-Glutamate + tRNA(Gln) <=> AMP + Diphosphate + L-Glutamyl-tRNA(Gln) (R03651, EC 6.1.1.24). Catalysed by nondiscriminating glutamyl-tRNA synthetase: gluS.
* 2',3'-Cyclic CMP <=> 3'-CMP. 2',3'-Cyclic CMP + H2O <=> 3'-CMP (R03929, EC 3.1.4.16). Catalysed by 2',3'-cyclic-nucleotide 2'-phosphodiesterase: MFE_05640.
* 5-Hydroxyindoleacetaldehyde <=> 5-Hydroxyindoleacetate. 5-Hydroxyindoleacetaldehyde + NAD+ + H2O <=> 5-Hydroxyindoleacetate + H+ + NADH (R04903, EC 1.2.1.3). Catalysed by aldehyde dehydrogenase (NAD+): MFE_08180.
* L-Selenomethionine <=> Selenomethionyl-tRNA(Met). ATP + L-Selenomethionine + tRNA(Met) <=> AMP + Diphosphate + Selenomethionyl-tRNA(Met) (R04773, EC 6.1.1.10). Catalysed by methionyl-tRNA synthetase: metS (MFE_07300).
* 2',3'-Cyclic GMP <=> Guanosine 3'-phosphate. 2',3'-Cyclic GMP + H2O <=> Guanosine 3'-phosphate (R05135, EC 3.1.4.16). Catalysed by 2',3'-cyclic-nucleotide 2'-phosphodiesterase: MFE_05640.
* trans-3-Chloroacrylic acid <=> trans-3-Chloroallyl aldehyde. trans-3-Chloroallyl aldehyde + H2O <=> trans-3-Chloroacrylic acid + 2 H+ (R05237, EC 1.2.1.3). Catalysed by aldehyde dehydrogenase (NAD+): MFE_08180.
* trans-3-Chloroallyl aldehyde <=> trans-3-Chloro-2-propene-1-ol. trans-3-Chloro-2-propene-1-ol + NAD+ <=> trans-3-Chloroallyl aldehyde + NADH + H+ (R05233, EC 1.1.1.1). Catalysed by alcohol dehydrogenase, propanol-preferring: MFE_06130.
* cis-3-Chloroacrylic acid <=> cis-3-Chloroallyl aldehyde. cis-3-Chloroallyl aldehyde + H2O <=> cis-3-Chloroacrylic acid + 2 H+ (R05238, EC 1.2.1.3). Catalysed by aldehyde dehydrogenase (NAD+): MFE_08180.
* cis-3-Chloroallyl aldehyde <=> cis-3-Chloro-2-propene-1-ol. cis-3-Chloro-2-propene-1-ol + NAD+ <=> cis-3-Chloroallyl aldehyde + NADH + H+ (R05234, EC 1.1.1.1). Catalysed by alcohol dehydrogenase, propanol-preferring: MFE_06130.
* Chloroacetic acid <=> Chloroacetaldehyde. Chloroacetaldehyde + NAD+ + H2O <=> Chloroacetic acid + NADH + H+ (R05286, EC 1.2.1.3). Catalysed by aldehyde dehydrogenase (NAD+): MFE_08180.
* (R)-Lipoate <=> Lipoyl-AMP. ATP + (R)-Lipoate <=> Diphosphate + Lipoyl-AMP (R07770, EC 6.3.1.20). Catalysed by lipoate---protein ligase: lplA.
* N-Acetyl-D-galactosamine <=> N-Acetyl-D-galactosamine 6-phosphate. N-Acetyl-D-galactosamine + Protein N(pi)-phospho-L-histidine <=> N-Acetyl-D-galactosamine 6-phosphate + Protein histidine (R08366, EC 2.7.1.-). Catalysed by N-acetylgalactosamine PTS system EIIA component: MFE_04730; N-acetylgalactosamine PTS system EIIB component: agaV (MFE_04700); N-acetylgalactosamine PTS system EIIC component: agaC (MFE_04710); N-acetylgalactosamine PTS system EIID component: manZ (MFE_04720).
* D-Galactosamine <=> D-Galactosamine 6-phosphate. D-Galactosamine + Protein N(pi)-phospho-L-histidine <=> D-Galactosamine 6-phosphate + Protein histidine (R08367, EC 2.7.1.-). Catalysed by N-acetylgalactosamine PTS system EIIA component: MFE_04730.
* (R)-Lipoate <=> Enzyme N6-(lipoyl)lysine. ATP + (R)-Lipoate + [Lipoyl-carrier protein]-L-lysine <=> Protein N6-(lipoyl)lysine + AMP + Diphosphate (R11143, EC 6.3.1.20). Catalysed by lipoate---protein ligase: lplA.
* Acyl-[acyl-carrier protein] <=> Acyl phosphate. Acyl-[acyl-carrier protein] + Orthophosphate <=> Acyl phosphate + Acyl-carrier protein (R12240, EC 2.3.1.274). Catalysed by phosphate acyltransferase: plsX (MFE_05070).
* (R)-Lipoate <=> Lipoylprotein. ATP + (R)-Lipoate + Glycine cleavage system H <=> Lipoylprotein + AMP + Diphosphate (R12433, EC 6.3.1.20). Catalysed by lipoate---protein ligase: lplA.
* Dihydrolipoate <=> Dihydrolipoyl-AMP. ATP + Dihydrolipoate <=> Dihydrolipoyl-AMP + Diphosphate (R12434). Catalysed by lipoate---protein ligase: lplA.

[Other genes on the map]
* atpB (MFE_02120): ATP synthase A chain [K02108]
* atpF (MFE_02140): ATP synthase B chain [K02109]
* atpE (MFE_02130): ATP synthase C chain [K02110]
* atpA (MFE_02160): ATP synthase alpha chain [K02111; EC 7.1.2.2, 7.2.2.1]
* atpD (MFE_02180): ATP synthase beta chain [K02112; EC 7.1.2.2, 7.2.2.1]
* atpH (MFE_02150): ATP synthase delta chain [K02113]
* atpC (MFE_02190): ATP synthase epsilon chain [K02114]
* atpG (MFE_02170): ATP synthase gamma chain [K02115]
* nagB2 (MFE_03850): glucosamine-6-phosphate deaminase [K02564; EC 3.5.99.6]
* nagB1 (MFE_04020): glucosamine-6-phosphate deaminase [K02564; EC 3.5.99.6]

[Modules complete in this genome]
* Glycolysis, core module involving three-carbon compounds (M00002)
* PRPP biosynthesis, ribose-5P => PRPP (M00005)
* Glycolysis (Embden-Meyerhof pathway), glucose => pyruvate (M00001)
* UDP-Glc biosynthesis, Glc => UDP-Glc (M00549)
* F-type ATPase, prokaryotes and chloroplasts (M00157)
* Phosphate acetyltransferase-acetate kinase pathway, acetyl-CoA => acetate (M00579)
* Pyruvate oxidation, pyruvate => acetyl-CoA (M00307)
